Organism: Enterobacter cancerogenus ATCC 35316
Category: Metabolite Pathway / Metabolic
Propagated by homology from SMP0001758

## Summary
Phospholipids are membrane components in E. coli. The major phospholipids of E. coli are phosphatidylethanolamine, phosphatidylglycerol, and cardiolipin. All phospholipids contain sn-glycerol-3-phosphate esterified with fatty acids at the sn-1 and sn-2 positions. The reaction starts from a glycerone phosphate (dihydroxyacetone phosphate) produced in glycolysis. The glycerone phosphate is transformed into an sn-glycerol 3-phosphate (glycerol 3 phosphate) by NADPH-driven glycerol-3-phosphate dehydrogenase. sn-Glycerol 3-phosphate is transformed to a 1-acyl-sn-glycerol 3-phosphate (lysophosphatidic acid). This can be achieved by an sn-glycerol-3-phosphate acyltransferase that interacts either with a long-chain acyl-CoA or with an acyl-[acp]. The 1-acyl-sn-glycerol 3-phosphate is transformed into a 1,2-diacyl-sn-glycerol 3-phosphate (phosphatidic acid) through a 1-acylglycerol-3-phosphate O-acyltransferase. This compound is then converted into a CPD-diacylglycerol through a CTP phosphatidate cytididyltransferase. CPD-diacylglycerol can be transformed either into an L-1-phosphatidylserine or an L-1-phosphatidylglycerol-phosphate through a phosphatidylserine synthase or a phosphatidylglycerophosphate synthase, respectively. The L-1-phosphatidylserine transforms into L-1-phosphatidylethanolamine through a phosphatidylserine decarboxylase. On the other hand, L-1-phosphatidylglycerol-phosphate gets transformed into an L-1-phosphatidyl-glycerol through a phosphatidylglycerophosphatase. These 2 products combine to produce a cardiolipin and an ethanolamine. The L-1 phosphatidyl-glycerol can also interact with cardiolipin synthase resulting in a glycerol and a cardiolipin.

Pathway: Phospholipid Biosynthesis CL(10:0/10:0/10:0/10:0) (SMP0553876)